AGORA2 Streptococcus pneumoniae GA54644: Fructose and mannose metabolism
Organism: Streptococcus pneumoniae GA54644
7 reactions and 7 genes.

- D-Fructose 1-phosphate <-> Dihydroxyacetone phosphate + D-Glyceraldehyde in the cytosol. D-Fructose 1-Phosphate D-Glyceraldehyde-3-Phosphate-Lyase (EC 4.1.2.13), encoded by SPAR118_RS06280.
- L-Fuculose 1-phosphate <-> Dihydroxyacetone phosphate + (S)-lactaldehyde in the cytosol. L-fuculose 1-phosphate aldolase (EC 4.1.2.17), encoded by SPAR118_RS13990.
- L-fucose <-> L-fuculose in the cytosol. L-fucose isomerase (EC 5.3.1.25), encoded by SPAR118_RS13950.
- ATP + L-fuculose -> ADP + L-Fuculose 1-phosphate + H+ in the cytosol. L-fuculokinase (EC 2.7.1.51), encoded by SPAR118_RS13995.
- ATP + D-Fructose -> ADP + D-Fructose 6-phosphate + H+ in the cytosol. Hexokinase (D-Fructose:ATP) (EC 2.7.1.1, 2.7.1.4), encoded by SPAR118_RS11620.
- D-Mannose 6-phosphate <-> D-Fructose 6-phosphate in the cytosol. Mannose-6-Phosphate Isomerase (EC 5.3.1.8), encoded by SPAR118_RS06850.
- H2O + mannotriose (beta-1,4) <-> D-Galactose + Melibiose in the cytosol. Alpha-galactosidase (EC 3.2.1.22), encoded by SPAR118_RS12390.

Genes: SPAR118_RS06280, SPAR118_RS13950, SPAR118_RS13995, SPAR118_RS13990, SPAR118_RS11620, SPAR118_RS06850, SPAR118_RS12390